Nucleotide Salvage Pathway in an organism or community that the file does not name
Subsystem of target_model_Cluster25_nrps_ladderane_arylpolyene (kaist-sbml/gem), a genome-scale metabolic model of an organism or community that the file does not name. It holds 97 reactions and 45 genes.

- 2',3'-Cyclic UMP + H2O -> H+ + 3'-UMP in the extracellular. 2',3'-cyclic-nucleotide phosphodiesterase (UMP), encoded by SAP1_RS32075.
- 3'-UMP + H2O -> Uridine + Phosphate in the extracellular. 3'-nucleotidase (UMP), encoded by SAP1_RS32075.
- 2',3'-Cyclic CMP + H2O -> H+ + 3'-cmp in the extracellular. 2',3'-cyclic-nucleotide phosphodiesterase (CMP), encoded by SAP1_RS32075.
- 3'-cmp + H2O -> Cytidine + Phosphate in the extracellular. 3'-nucleotidase (CMP), encoded by SAP1_RS32075.
- 2',3'-Cyclic AMP + H2O -> H+ + 3'-AMP in the extracellular. 2',3'-cyclic-nucleotide phosphodiesterase (AMP), encoded by SAP1_RS32075.
- 3'-AMP + H2O -> Phosphate + Adenosine in the extracellular. 3'-nucleotidase (AMP), encoded by SAP1_RS32075.
- 2',3'-Cyclic GMP + H2O -> H+ + 3'-GMP in the extracellular. 2',3'-cyclic-nucleotide phosphodiesterase (GMP), encoded by SAP1_RS32075.
- H2O + 3'-GMP -> Phosphate + Guanosine in the extracellular. 3'-nucleotidase (GMP), encoded by SAP1_RS32075.
- H2O + H+ + Adenosine -> Inosine + Ammonium in the cytoplasm. Adenosine deaminase (EC 3.5.4.4), encoded by SAP1_RS13560 or SAP1_RS25405 or SAP1_RS28860 or SAP1_RS17435 or SAP1_RS06345 or SAP1_RS17435 or SAP1_RS06345.
- Inosine + Phosphate <-> alpha-D-Ribose 1-phosphate + Hypoxanthine in the cytoplasm. purine-nucleoside phosphorylase (Inosine) (EC 2.4.2.1, 2.4.2.15), encoded by SAP1_RS17355.
- NAD+ + Hypoxanthine + H2O -> NADH + H+ + Xanthine in the cytoplasm. hypoxanthine dehydrogenase (EC 1.17.1.4), encoded by (SAP1_RS10910 and SAP1_RS10900) or (SAP1_RS08200 and SAP1_RS38015 and SAP1_RS38020 and SAP1_RS08195 and SAP1_RS38025) or (SAP1_RS10900 and SAP1_RS38025 and SAP1_RS38020 and SAP1_RS08195 and SAP1_RS08200 and SAP1_RS38015 and SAP1_RS03090).
- Phosphate + Xanthosine <-> alpha-D-Ribose 1-phosphate + Xanthine in the cytoplasm. purine-nucleoside phosphorylase (Xanthosine) (EC 2.4.2.-, 2.4.2.1), encoded by SAP1_RS17355.
- Phosphate + Adenosine <-> alpha-D-Ribose 1-phosphate + Adenine in the cytoplasm. purine-nucleoside phosphorylase (Adenosine) (EC 2.4.2.1), encoded by SAP1_RS17355.
- Adenine + 5-Phospho-alpha-D-ribose 1-diphosphate -> AMP + Diphosphate in the cytoplasm. adenine phosphoribosyltransferase (EC 2.4.2.7, 2.4.2.8), encoded by SAP1_RS35245.
- Deoxyadenosine + Phosphate <-> Adenine + 2-Deoxy-D-ribose 1-phosphate in the cytoplasm. purine-nucleoside phosphorylase (Deoxyadenosine) (EC 2.4.2.1), encoded by SAP1_RS17355.
- Phosphate + Deoxyuridine <-> Uracil + 2-Deoxy-D-ribose 1-phosphate in the cytoplasm. deoxyuridine phosphorylase (EC 2.4.2.1, 2.4.2.2, 2.4.2.3), encoded by SAP1_RS17465.
- Phosphate + Deoxyguanosine <-> Guanine + 2-Deoxy-D-ribose 1-phosphate in the cytoplasm. purine-nucleoside phosphorylase (Deoxyguanosine) (EC 2.4.2.1, 2.4.2.4), encoded by SAP1_RS17355.
- Deoxyinosine + Phosphate <-> Hypoxanthine + 2-Deoxy-D-ribose 1-phosphate in the cytoplasm. purine-nucleoside phosphorylase (Deoxyinosine) (EC 2.4.2.1, 2.4.2.4), encoded by SAP1_RS17355.
- Thymidine + Phosphate <-> 2-Deoxy-D-ribose 1-phosphate + Thymine in the cytoplasm. thymidine phosphorylase (EC 2.4.2.2, 2.4.2.4), encoded by SAP1_RS17465.
- Hypoxanthine + 5-Phospho-alpha-D-ribose 1-diphosphate -> Diphosphate + IMP in the cytoplasm. hypoxanthine phosphoribosyltransferase (Hypoxanthine) (EC 2.4.2.8), encoded by SAP1_RS24170.
- Guanine + 5-Phospho-alpha-D-ribose 1-diphosphate -> Diphosphate + GMP in the cytoplasm. guanine phosphoribosyltransferase (EC 2.4.2.22, 2.4.2.7, 2.4.2.8), encoded by SAP1_RS24170.
- GMP + ATP -> GDP + ADP in the cytoplasm. guanylate kinase (GMP:ATP, irreversible), encoded by SAP1_RS35410.
- GMP + dATP -> dADP + GDP in the cytoplasm. guanylate kinase (GMP:dATP, irreversible), encoded by SAP1_RS35410.
- ATP + dAMP <-> dADP + ADP in the cytoplasm. deoxyadenylate kinase (EC 2.7.4.11, 2.7.4.13, 2.7.4.3), encoded by SAP1_RS25610.
- dADP + ATP <-> dATP + ADP in the cytoplasm. nucleoside-diphosphate kinase (ATP:dADP) (EC 2.7.4.6), encoded by SAP1_RS28220.
- dATP + H2O -> dAMP + H+ + Diphosphate in the cytoplasm. Nucleoside triphosphate pyrophosphorylase (datp) (EC 3.6.1.19, 3.6.1.9), encoded by SAP1_RS18340.
- Guanosine + Phosphate <-> alpha-D-Ribose 1-phosphate + Guanine in the cytoplasm. purine-nucleoside phosphorylase (Guanosine) (EC 2.4.2.1, 2.4.2.15), encoded by SAP1_RS17355.
- Uracil + 5-Phospho-alpha-D-ribose 1-diphosphate -> Diphosphate + UMP in the cytoplasm. uracil phosphoribosyltransferase (EC 2.4.2.9), encoded by SAP1_RS35365.
- ATP + UMP <-> ADP + UDP in the cytoplasm. UMP kinase (EC 2.7.4.14, 2.7.4.22, 2.7.4.4), encoded by SAP1_RS13710.
- NAD+ + Xanthine + H2O -> NADH + H+ + Urate in the cytoplasm. xanthine dehydrogenase (EC 1.17.1.4), encoded by (SAP1_RS10910 and SAP1_RS10900) or (SAP1_RS38020 and SAP1_RS08195 and SAP1_RS38025).
- AMP + ATP <-> 2 ADP in the cytoplasm. adenylate kinase (EC 2.7.4.3), encoded by SAP1_RS25610.
- GTP + AMP -> ADP + GDP in the cytoplasm. adentylate kinase (GTP, irreversible), encoded by SAP1_RS25610.
- ATP -> cAMP + Diphosphate in the cytoplasm. adenylate cyclase (EC 4.6.1.1), encoded by SAP1_RS17295.
- Adenosine + ATP -> ADP + H+ + AMP in the cytoplasm. adenosine kinase (EC 2.7.1.20, 2.7.1.74), encoded by SAP1_RS31215.
- ADPribose + H2O -> AMP + alpha-D-Ribose 5-phosphate + 2 H+ in the cytoplasm. ADPribose diphosphatase (EC 3.6.1.13), encoded by SAP1_RS33535.
- Cytosine + H+ + H2O -> Uracil + Ammonium in the cytoplasm. Cytosine deaminase (EC 3.5.4.1), encoded by SAP1_RS25360.
- H+ + H2O + Cytidine -> Uridine + Ammonium in the cytoplasm. cytidine deaminase (EC 3.5.4.5), encoded by SAP1_RS17470.
- CMP + ATP <-> CDP + ADP in the cytoplasm. cytidylate kinase (CMP) (EC 2.7.4.14, 2.7.4.25), encoded by SAP1_RS33625.
- ATP + CDP <-> ADP + CTP in the cytoplasm. nucleoside-diphosphate kinase (ATP:CDP) (EC 2.7.4.6), encoded by SAP1_RS28220.
- H+ + CTP + H2O -> UTP + Ammonium in the cytoplasm. dCTP deaminase (EC 3.5.4.13), encoded by SAP1_RS23140.
- ATP + UDP <-> UTP + ADP in the cytoplasm. nucleoside-diphosphate kinase (ATP:UDP) (EC 2.7.4.6), encoded by SAP1_RS28220.
- UTP + H2O -> H+ + Diphosphate + UMP in the cytoplasm. Nucleoside triphosphate pyrophosphorylase (utp) (EC 3.6.1.8, 3.6.1.9), encoded by SAP1_RS18340.
- CTP + H2O -> CDP + Phosphate + H+ in the cytoplasm. nucleoside-triphosphatase (CTP) (EC 3.6.1.15, 3.6.1.5), encoded by SAP1_RS10995.
- CDP + Reduced thioredoxin -> Oxidized thioredoxin + H2O + dCDP in the cytoplasm. ribonucleoside-diphosphate reductase (CDP) (EC 1.17.4.1), encoded by (SAP1_RS15770 and SAP1_RS15765) or (SAP1_RS37830 and SAP1_RS12875) or SAP1_RS22335 or SAP1_RS14660 or SAP1_RS22335 or SAP1_RS14660.
- dCMP + ATP <-> dCDP + ADP in the cytoplasm. cytidylate kinase (dCMP) (EC 2.7.4.13, 2.7.4.14, 2.7.4.25), encoded by SAP1_RS33625.
- ATP + dCDP <-> ADP + dCTP in the cytoplasm. nucleoside-diphosphate kinase (ATP:dCDP) (EC 2.7.4.6), encoded by SAP1_RS28220.
- H+ + dCTP + H2O -> dUTP + Ammonium in the cytoplasm. dCTP deaminase (EC 3.5.4.13), encoded by SAP1_RS23140.
- dUTP + H2O -> dUMP + H+ + Diphosphate in the cytoplasm. dUTP diphosphatase (EC 3.6.1.-, 3.6.1.23, 3.6.1.9), encoded by SAP1_RS12565.
- 5,10-Methylenetetrahydrofolate + Reduced FMN + dUMP -> FMN + 5,6,7,8-Tetrahydrofolate + dTMP in the cytoplasm. thymidylate synthase (Flavin-dependent) (EC 2.1.1.45), encoded by SAP1_RS13175.
- dTMP + ATP <-> ADP + dTDP in the cytoplasm. dTMP kinase (EC 2.7.4.12, 2.7.4.13, 2.7.4.9), no gene assigned.
- dTDP + ATP <-> ADP + dTTP in the cytoplasm. nucleoside-diphosphate kinase (ATP:dTDP) (EC 2.7.4.6), encoded by SAP1_RS28220.
- dTTP + H2O -> Diphosphate + dTMP + H+ in the cytoplasm. Nucleoside triphosphate pyrophosphorylase (dttp) (EC 3.6.1.19, 3.6.1.9), encoded by SAP1_RS18340.
- dUDP + ATP <-> dUTP + ADP in the cytoplasm. nucleoside-diphosphate kinase (ATP:dUDP) (EC 2.7.4.6), encoded by SAP1_RS28220.
- dCTP + H2O -> H+ + Diphosphate + dCMP in the cytoplasm. Nucleoside triphosphate pyrophosphorylase (dctp) (EC 3.6.1.12, 3.6.1.65, 3.6.1.9), encoded by SAP1_RS18340.
- CDP + 2 mycothiol (reduced) -> dCDP + mycothiol (oxidized - dimer) + H2O in the cytoplasm. ribonucleoside-diphosphate reductase (CDP) (mycothiol), encoded by (SAP1_RS15770 and SAP1_RS15765) or SAP1_RS12875.
- CTP + H2O -> CMP + H+ + Diphosphate in the cytoplasm. Nucleoside triphosphate pyrophosphorylase (ctp) (EC 3.6.1.65, 3.6.1.8, 3.6.1.9), encoded by SAP1_RS18340.
- Deoxyadenosine + H+ + H2O -> Deoxyinosine + Ammonium in the cytoplasm. Deoxyadenosine deaminase (EC 3.5.4.4), encoded by SAP1_RS13560 or SAP1_RS25405 or SAP1_RS28860 or SAP1_RS17435 or SAP1_RS06345 or SAP1_RS17435 or SAP1_RS06345.
- Deoxycytidine + H+ + H2O -> Ammonium + Deoxyuridine in the cytoplasm. deoxycytidine deaminase (EC 3.5.4.5), encoded by SAP1_RS17470.
- Deoxyuridine + ATP -> dUMP + H+ + ADP in the cytoplasm. deoxyuridine kinase (ATP:Deoxyuridine) (EC 2.7.1.145, 2.7.1.21), encoded by SAP1_RS12640.
- GTP -> 3',5'-Cyclic GMP + Diphosphate in the cytoplasm. guanylate cyclase (EC 4.6.1.1, 4.6.1.2), encoded by SAP1_RS17295.
- GDP + ATP <-> ADP + GTP in the cytoplasm. nucleoside-diphosphate kinase (ATP:GDP) (EC 2.7.4.6), encoded by SAP1_RS28220.
- H+ + ATP + Nicotinate D-ribonucleotide -> Deamino-NAD+ + Diphosphate in the cytoplasm. nicotinate-nucleotide adenylyltransferase, encoded by SAP1_RS28345.
- Xanthosine 5'-phosphate + H2O -> Xanthosine + Phosphate in the extracellular. 5'-nucleotidase (XMP), encoded by SAP1_RS20990.
- IMP + H2O -> Inosine + Phosphate in the extracellular. 5'-nucleotidase (IMP), encoded by SAP1_RS20990.
- dIMP + H2O -> Phosphate + Deoxyinosine in the extracellular. 5'-nucleotidase (dIMP), encoded by SAP1_RS20990.
- dUMP + H2O -> Deoxyuridine + Phosphate in the extracellular. 5'-nucleotidase (dUMP), encoded by SAP1_RS20990.
- UMP + H2O -> Uridine + Phosphate in the extracellular. 5'-nucleotidase (UMP) (EC 3.1.3.5), encoded by SAP1_RS20990.
- dCMP + H2O -> Deoxycytidine + Phosphate in the extracellular. 5'-nucleotidase (dCMP), encoded by SAP1_RS20990.
- CMP + H2O -> Cytidine + Phosphate in the extracellular. 5'-nucleotidase (CMP) (EC 3.1.3.5, 3.1.3.91), encoded by SAP1_RS20990.
- dTMP + H2O -> Thymidine + Phosphate in the extracellular. 5'-nucleotidase (dTMP), encoded by SAP1_RS20990.
- dAMP + H2O -> Deoxyadenosine + Phosphate in the extracellular. 5'-nucleotidase (dAMP), encoded by SAP1_RS20990.
- AMP + H2O -> Phosphate + Adenosine in the extracellular. 5'-nucleotidase (AMP) (EC 3.1.3.5), encoded by SAP1_RS20990.
- H2O + dGMP -> Deoxyguanosine + Phosphate in the extracellular. 5'-nucleotidase (dGMP), encoded by SAP1_RS20990.
- GMP + H2O -> Phosphate + Guanosine in the extracellular. 5'-nucleotidase (GMP) (EC 3.1.3.5), encoded by SAP1_RS20990.
- ATP + H2O -> ADP + Phosphate + H+ in the cytoplasm. nucleoside-triphosphatase (ATP) (EC 3.6.1.15, 3.6.1.3, 3.6.1.5), encoded by SAP1_RS10995.
- GTP + H2O -> Phosphate + H+ + GDP in the cytoplasm. nucleoside-triphosphatase (GTP) (EC 3.6.1.15, 3.6.1.5, 3.6.5.1), encoded by SAP1_RS10995.
- dITP + H2O -> H+ + Diphosphate + dIMP in the cytoplasm. Nucleoside triphosphate pyrophosphorylase (ditp) (EC 3.6.1.-, 3.6.1.66), encoded by SAP1_RS26755.
- H2O + XTP -> Diphosphate + H+ + Xanthosine 5'-phosphate in the cytoplasm. Nucleoside triphosphate pyrophosphorylase (xtp) (EC 3.6.1.-, 3.6.1.66), encoded by SAP1_RS26755.
- GTP + H2O -> GMP + Diphosphate + H+ in the cytoplasm. Nucleoside triphosphate pyrophosphorylase (gtp) (EC 3.6.1.-, 3.6.1.8, 3.6.1.9), encoded by SAP1_RS18340.
- H2O + ATP -> Diphosphate + H+ + AMP in the cytoplasm. Nucleoside triphosphate pyrophosphorylase (atp) (EC 3.6.1.8, 3.6.1.9), encoded by SAP1_RS18340.
- GTP + H2O -> Guanosine + Inorganic triphosphate in the cytoplasm. Nucleoside triphosphate tripolyhydrolase, encoded by SAP1_RS29350.
- Inorganic triphosphate + AMP -> Diphosphate + ADP in the cytoplasm. adenylate kinase (Inorganic triphosphate, irreversible), encoded by SAP1_RS25610.
- ADP + Reduced thioredoxin -> Oxidized thioredoxin + H2O + dADP in the cytoplasm. ribonucleoside-diphosphate reductase (ADP) (EC 1.17.4.1), encoded by (SAP1_RS15770 and SAP1_RS15765) or (SAP1_RS37830 and SAP1_RS12875) or SAP1_RS22335 or SAP1_RS14660 or SAP1_RS22335 or SAP1_RS14660.
- ADP + 2 mycothiol (reduced) -> mycothiol (oxidized - dimer) + dADP + H2O in the cytoplasm. ribonucleoside-diphosphate reductase (ADP) (mycothiol), encoded by (SAP1_RS15770 and SAP1_RS15765) or SAP1_RS12875.
- Reduced thioredoxin + GDP -> dGDP + Oxidized thioredoxin + H2O in the cytoplasm. ribonucleoside-diphosphate reductase (GDP) (EC 1.17.4.1), encoded by (SAP1_RS15770 and SAP1_RS15765) or (SAP1_RS37830 and SAP1_RS12875) or SAP1_RS22335 or SAP1_RS14660 or SAP1_RS22335 or SAP1_RS14660.
- dGMP + ATP <-> ADP + dGDP in the cytoplasm. deoxyguanylate kinase (dGMP:ATP) (EC 2.7.4.12, 2.7.4.13, 2.7.4.8), encoded by SAP1_RS35410.
- dGDP + ATP <-> dGTP + ADP in the cytoplasm. nucleoside-diphosphate kinase (ATP:dGDP) (EC 2.7.4.6), encoded by SAP1_RS28220.
- H2O + dGTP -> dGMP + H+ + Diphosphate in the cytoplasm. Nucleoside triphosphate pyrophosphorylase (dgtp) (EC 3.6.1.-, 3.6.1.19, 3.6.1.9), encoded by SAP1_RS18340.
- dGTP + H2O -> Inorganic triphosphate + Deoxyguanosine in the cytoplasm. Nucleoside triphosphate tripolyhydrolase (EC 3.1.5.1), encoded by SAP1_RS29350.
- GDP + 2 mycothiol (reduced) -> mycothiol (oxidized - dimer) + dGDP + H2O in the cytoplasm. ribonucleoside-diphosphate reductase (GDP) (mycothiol), encoded by (SAP1_RS15770 and SAP1_RS15765) or SAP1_RS12875.
- Reduced thioredoxin + UDP -> Oxidized thioredoxin + dUDP + H2O in the cytoplasm. ribonucleoside-diphosphate reductase (UDP) (EC 1.17.4.1), encoded by (SAP1_RS15770 and SAP1_RS15765) or (SAP1_RS37830 and SAP1_RS12875) or SAP1_RS22335 or SAP1_RS14660 or SAP1_RS22335 or SAP1_RS14660.
- UDP + 2 mycothiol (reduced) -> mycothiol (oxidized - dimer) + H2O + dUDP in the cytoplasm. ribonucleoside-diphosphate reductase (UDP) (mycothiol), encoded by (SAP1_RS15770 and SAP1_RS15765) or SAP1_RS12875.
- Thymidine + ATP -> ADP + dTMP + H+ in the cytoplasm. thymidine kinase (ATP:thymidine) (EC 2.7.1.145, 2.7.1.21), encoded by SAP1_RS12640.
- ITP + AMP -> IDP + ADP in the cytoplasm. adentylate kinase (ITP, irreversible), encoded by SAP1_RS25610.
- IDP + ATP <-> ITP + ADP in the cytoplasm. nucleoside-diphosphate kinase (ATP:IDP) (EC 2.7.4.6), encoded by SAP1_RS28220.
- ITP + H2O -> IDP + H+ + Phosphate in the cytoplasm. nucleoside-triphosphatase (ITP) (EC 3.6.1, 3.6.1.5), encoded by SAP1_RS10995.
- ITP + H2O -> Diphosphate + H+ + IMP in the cytoplasm. Nucleoside triphosphate pyrophosphorylase (itp) (EC 3.6.1.-, 3.6.1.8, 3.6.1.9), encoded by SAP1_RS26755.

Genes: SAP1_RS32075, SAP1_RS13560, SAP1_RS25405, SAP1_RS28860, SAP1_RS17435, SAP1_RS06345, SAP1_RS25610, SAP1_RS17295, SAP1_RS31215, SAP1_RS33535, SAP1_RS35245, SAP1_RS25360, SAP1_RS17470, SAP1_RS33625, SAP1_RS23140, SAP1_RS35410, SAP1_RS12640, SAP1_RS17465, SAP1_RS12565, SAP1_RS24170, SAP1_RS10910, SAP1_RS10900, SAP1_RS08200, SAP1_RS38015, SAP1_RS38020, SAP1_RS08195, SAP1_RS38025, SAP1_RS03090, SAP1_RS28220, SAP1_RS28345, SAP1_RS20990, SAP1_RS10995, SAP1_RS18340, SAP1_RS26755, SAP1_RS29350, SAP1_RS17355, SAP1_RS15770, SAP1_RS15765, SAP1_RS37830, SAP1_RS12875, SAP1_RS22335, SAP1_RS14660, SAP1_RS13175, SAP1_RS13710, SAP1_RS35365